# Biosynthesis of amino acids - Desulfoferula mesophila
KEGG pathway dmp01230
Organism: Desulfoferula mesophila (Prokaryotes > Bacteria > Thermodesulfobacteriota > Desulfoferula)
The steps and any description are KEGG's general ones. This genome's genes are matched to them by orthology.
Class: Pathway map

This map presents a modular architecture of the biosynthesis pathways of twenty amino acids, which may be viewed as consisting of the core part and its extensions. The core part is the KEGG module for conversion of three-carbon compounds from glyceraldehyde-3P to pyruvate, together with the pathways around serine and glycine. This KEGG module is the most conserved one in the KEGG MODULE database and is found in almost all the completely sequenced genomes. The extensions are the pathways containing the reaction modules RM001, RM033, RM032, and RM002 for biosynthesis of branched-chain amino acids (left) and basic amino acids (bottom), and the pathways for biosynthesis of histidine and aromatic amino acids (top right). It is interesting to note that the so-called essential amino acids that cannot be synthesized in human and other organisms generally appear in these extensions. Furthermore, the bottom extension of basic amino acids appears to be most divergent containing multiple pathways for lysine biosynthesis and multiple gene sets for arginine biosynthesis.

## Valine/isoleucine biosynthesis, pyruvate => valine / 2-oxobutanoate => isoleucine (module M00019, complete in this genome)
(1) Pyruvate => (S)-2-Acetolactate. (S)-2-Acetolactate + CO2 <=> 2 Pyruvate (R00226, EC 2.2.1.6). Catalysed by acetolactate synthase I/II/III large subunit: FAK_08300, ilvB (FAK_26770), FAK_39980, FAK_40050, FAK_40060, ilvB (FAK_41680); acetolactate synthase I/III small subunit: FAK_41690.
(2) (S)-2-Acetolactate <=> 3-Hydroxy-3-methyl-2-oxobutanoic acid (R05071, EC 1.1.1.86). Catalysed by ketol-acid reductoisomerase: ilvC (FAK_41700).
(3) 3-Hydroxy-3-methyl-2-oxobutanoic acid => (R)-2,3-Dihydroxy-3-methylbutanoate. (R)-2,3-Dihydroxy-3-methylbutanoate + NADP+ <=> 3-Hydroxy-3-methyl-2-oxobutanoic acid + NADPH + H+ (R04440, EC 1.1.1.86). Catalysed by ketol-acid reductoisomerase: ilvC.
* Alternative to steps 2-3: (S)-2-Acetolactate => (R)-2,3-Dihydroxy-3-methylbutanoate. (R)-2,3-Dihydroxy-3-methylbutanoate + NADP+ <=> (S)-2-Acetolactate + NADPH + H+ (R04439, EC 1.1.1.86). Catalysed by ketol-acid reductoisomerase: ilvC.
(4) (R)-2,3-Dihydroxy-3-methylbutanoate => 3-Methyl-2-oxobutanoic acid. (R)-2,3-Dihydroxy-3-methylbutanoate <=> 3-Methyl-2-oxobutanoic acid + H2O (R04441, EC 4.2.1.9). Catalysed by dihydroxy-acid dehydratase: ilvD (FAK_06540), ilvD (FAK_16720), ilvD (FAK_41670).
(5) 3-Methyl-2-oxobutanoic acid <=> L-Valine. L-Valine + 2-Oxoglutarate <=> 3-Methyl-2-oxobutanoic acid + L-Glutamate (R01214, EC 2.6.1.42). Catalysed by branched-chain amino acid aminotransferase: FAK_38240, ilvK (FAK_38800).
(6) New starting compound: 2-Oxobutanoate => (S)-2-Aceto-2-hydroxybutanoate. Pyruvate + 2-Oxobutanoate <=> (S)-2-Aceto-2-hydroxybutanoate + CO2 (R08648, EC 2.2.1.6). Catalysed by acetolactate synthase I/II/III large subunit: FAK_08300, ilvB, FAK_39980, FAK_40050, FAK_40060; acetolactate synthase I/III small subunit: FAK_41690.
(7) (S)-2-Aceto-2-hydroxybutanoate <=> (R)-3-Hydroxy-3-methyl-2-oxopentanoate (R05069, EC 1.1.1.86). Catalysed by ketol-acid reductoisomerase: ilvC.
(8) (R)-3-Hydroxy-3-methyl-2-oxopentanoate => (R)-2,3-Dihydroxy-3-methylpentanoate. (R)-2,3-Dihydroxy-3-methylpentanoate + NADP+ <=> (R)-3-Hydroxy-3-methyl-2-oxopentanoate + NADPH + H+ (R05068, EC 1.1.1.86). Catalysed by ketol-acid reductoisomerase: ilvC.
(9) (R)-2,3-Dihydroxy-3-methylpentanoate => (S)-3-Methyl-2-oxopentanoic acid. (R)-2,3-Dihydroxy-3-methylpentanoate <=> (S)-3-Methyl-2-oxopentanoic acid + H2O (R05070, EC 4.2.1.9). Catalysed by dihydroxy-acid dehydratase: ilvD.
(10) (S)-3-Methyl-2-oxopentanoic acid <=> L-Isoleucine. L-Isoleucine + 2-Oxoglutarate <=> (S)-3-Methyl-2-oxopentanoic acid + L-Glutamate (R02199, EC 2.6.1.42). Catalysed by branched-chain amino acid aminotransferase: FAK_38240, ilvK.

## Lysine biosynthesis, DAP aminotransferase pathway, aspartate => lysine (module M00527, complete in this genome)
(1) L-Aspartate => 4-Phospho-L-aspartate. ATP + L-Aspartate <=> ADP + 4-Phospho-L-aspartate (R00480, EC 2.7.2.4). Catalysed by aspartate kinase: FAK_01740.
(2) 4-Phospho-L-aspartate => L-Aspartate 4-semialdehyde. L-Aspartate 4-semialdehyde + Orthophosphate + NADP+ <=> 4-Phospho-L-aspartate + NADPH + H+ (R02291, EC 1.2.1.11). Catalysed by aspartate-semialdehyde dehydrogenase: asd (FAK_33230).
(3) L-Aspartate 4-semialdehyde => (2S,4S)-4-Hydroxy-2,3,4,5-tetrahydrodipicolinate. L-Aspartate 4-semialdehyde + Pyruvate <=> (2S,4S)-4-Hydroxy-2,3,4,5-tetrahydrodipicolinate + H2O (R10147, EC 4.3.3.7). Catalysed by 4-hydroxy-tetrahydrodipicolinate synthase: FAK_01420, FAK_11650, dapA (FAK_20190), FAK_22160, dapA (FAK_30510).
(4) (2S,4S)-4-Hydroxy-2,3,4,5-tetrahydrodipicolinate => 2,3,4,5-Tetrahydrodipicolinate. 2,3,4,5-Tetrahydrodipicolinate + NAD+ + H2O <=> (2S,4S)-4-Hydroxy-2,3,4,5-tetrahydrodipicolinate + NADH + H+ (R04198, EC 1.17.1.8). Catalysed by 4-hydroxy-tetrahydrodipicolinate reductase: dapB (FAK_20200). Alternatively: 2,3,4,5-Tetrahydrodipicolinate + NADP+ + H2O <=> (2S,4S)-4-Hydroxy-2,3,4,5-tetrahydrodipicolinate + NADPH + H+ (R04199, EC 1.17.1.8). Catalysed by 4-hydroxy-tetrahydrodipicolinate reductase: dapB.
(5) 2,3,4,5-Tetrahydrodipicolinate => LL-2,6-Diaminoheptanedioate. LL-2,6-Diaminoheptanedioate + 2-Oxoglutarate <=> 2,3,4,5-Tetrahydrodipicolinate + L-Glutamate + H2O (R07613, EC 2.6.1.83). Catalysed by LL-diaminopimelate aminotransferase: FAK_20220.
(6) LL-2,6-Diaminoheptanedioate <=> meso-2,6-Diaminoheptanedioate (R02735, EC 5.1.1.7). Catalysed by diaminopimelate epimerase: dapF (FAK_20180).
(7) meso-2,6-Diaminoheptanedioate => L-Lysine. meso-2,6-Diaminoheptanedioate <=> L-Lysine + CO2 (R00451, EC 4.1.1.20). Catalysed by diaminopimelate decarboxylase: lysA (FAK_20170).

## Shikimate pathway, phosphoenolpyruvate + erythrose-4P => chorismate (module M00022, complete in this genome)
(1) Phosphoenolpyruvate + D-Erythrose 4-phosphate => 2-Dehydro-3-deoxy-D-arabino-heptonate 7-phosphate. Phosphoenolpyruvate + D-Erythrose 4-phosphate + H2O <=> 2-Dehydro-3-deoxy-D-arabino-heptonate 7-phosphate + Orthophosphate (R01826, EC 2.5.1.54). Catalysed by 3-deoxy-7-phosphoheptulonate synthase: FAK_03360, aroF2 (FAK_13300), aroG-1 (FAK_13360).
(2) 2-Dehydro-3-deoxy-D-arabino-heptonate 7-phosphate => 3-Dehydroquinate. 2-Dehydro-3-deoxy-D-arabino-heptonate 7-phosphate <=> 3-Dehydroquinate + Orthophosphate (R03083, EC 4.2.3.4). Catalysed by shikimate kinase / 3-dehydroquinate synthase: FAK_13330.
(3) 3-Dehydroquinate => 3-Dehydroshikimate. 3-Dehydroquinate <=> 3-Dehydroshikimate + H2O (R03084, EC 4.2.1.10). Catalysed by 3-dehydroquinate dehydratase II: aroQ (FAK_13350).
(4) 3-Dehydroshikimate => Shikimate. Shikimate + NADP+ <=> 3-Dehydroshikimate + NADPH + H+ (R02413, EC 1.1.1.25). Catalysed by shikimate dehydrogenase: aroE (FAK_13320).
(5) Shikimate => Shikimate 3-phosphate. ATP + Shikimate <=> ADP + Shikimate 3-phosphate (R02412, EC 2.7.1.71). Catalysed by shikimate kinase / 3-dehydroquinate synthase: FAK_13330.
(6) Shikimate 3-phosphate => 5-O-(1-Carboxyvinyl)-3-phosphoshikimate. Phosphoenolpyruvate + Shikimate 3-phosphate <=> Orthophosphate + 5-O-(1-Carboxyvinyl)-3-phosphoshikimate (R03460, EC 2.5.1.19). Catalysed by 3-phosphoshikimate 1-carboxyvinyltransferase: aroA (FAK_13310), FAK_15900.
(7) 5-O-(1-Carboxyvinyl)-3-phosphoshikimate => Chorismate. 5-O-(1-Carboxyvinyl)-3-phosphoshikimate <=> Chorismate + Orthophosphate (R01714, EC 4.2.3.5). Catalysed by chorismate synthase: aroC (FAK_13340).

## Glycolysis, core module involving three-carbon compounds (module M00002, complete in this genome)
(1) Glycerone phosphate <=> D-Glyceraldehyde 3-phosphate. D-Glyceraldehyde 3-phosphate <=> Glycerone phosphate (R01015, EC 5.3.1.1). Catalysed by triosephosphate isomerase (TIM): tpi (FAK_21630).
(2) D-Glyceraldehyde 3-phosphate <=> 3-Phospho-D-glyceroyl phosphate. D-Glyceraldehyde 3-phosphate + Orthophosphate + NAD+ <=> 3-Phospho-D-glyceroyl phosphate + NADH + H+ (R01061, EC 1.2.1.12, 1.2.1.59). Catalysed by glyceraldehyde 3-phosphate dehydrogenase (phosphorylating): FAK_05810, gap-1 (FAK_12250); glyceraldehyde-3-phosphate dehydrogenase (NAD(P)+) (phosphorylating): gap-2 (FAK_21610). Alternatively: D-Glyceraldehyde 3-phosphate + Orthophosphate + NADP+ <=> 3-Phospho-D-glyceroyl phosphate + NADPH + H+ (R01063, EC 1.2.1.59). Catalysed by glyceraldehyde-3-phosphate dehydrogenase (NAD(P)+) (phosphorylating): gap-2.
(3) 3-Phospho-D-glyceroyl phosphate <=> 3-Phospho-D-glycerate. ATP + 3-Phospho-D-glycerate <=> ADP + 3-Phospho-D-glyceroyl phosphate (R01512, EC 2.7.2.3). Catalysed by phosphoglycerate kinase: pgk (FAK_21620), pgk (FAK_36520).
(4) 3-Phospho-D-glycerate <=> 2-Phospho-D-glycerate. 2-Phospho-D-glycerate <=> 3-Phospho-D-glycerate (R01518, EC 5.4.2.12). Catalysed by 2,3-bisphosphoglycerate-independent phosphoglycerate mutase: gpmI (FAK_25830); 2,3-bisphosphoglycerate-independent phosphoglycerate mutase: FAK_13110, apgM (FAK_25980).
(5) 2-Phospho-D-glycerate <=> Phosphoenolpyruvate. 2-Phospho-D-glycerate <=> Phosphoenolpyruvate + H2O (R00658, EC 4.2.1.11). Catalysed by enolase 1/2/3: FAK_02510, eno (FAK_29590).
(6) Phosphoenolpyruvate => Pyruvate. ATP + Pyruvate <=> ADP + Phosphoenolpyruvate (R00200, EC 2.7.1.40). Catalysed by pyruvate kinase: FAK_23550.

## Ornithine biosynthesis, glutamate => ornithine (module M00028, complete in this genome)
(1) L-Glutamate => N-Acetyl-L-glutamate. Acetyl-CoA + L-Glutamate <=> CoA + N-Acetyl-L-glutamate (R00259, EC 2.3.1.1). Catalysed by amino-acid N-acetyltransferase: argA (FAK_33020); glutamate N-acetyltransferase / amino-acid N-acetyltransferase: argJ (FAK_33060).
(2) N-Acetyl-L-glutamate => N-Acetyl-L-glutamate 5-phosphate. ATP + N-Acetyl-L-glutamate <=> ADP + N-Acetyl-L-glutamate 5-phosphate (R02649, EC 2.7.2.8). Catalysed by acetylglutamate kinase: argB (FAK_20110).
(3) N-Acetyl-L-glutamate 5-phosphate => N-Acetyl-L-glutamate 5-semialdehyde. N-Acetyl-L-glutamate 5-semialdehyde + Orthophosphate + NADP+ <=> N-Acetyl-L-glutamate 5-phosphate + NADPH + H+ (R03443, EC 1.2.1.38). Catalysed by N-acetyl-gamma-glutamyl-phosphate reductase: argC (FAK_33550).
(4) N-Acetyl-L-glutamate 5-semialdehyde => N-Acetylornithine. N-Acetylornithine + 2-Oxoglutarate <=> N-Acetyl-L-glutamate 5-semialdehyde + L-Glutamate (R02283, EC 2.6.1.11). Catalysed by acetylornithine/N-succinyldiaminopimelate aminotransferase: argD (FAK_20120).
(5) N-Acetylornithine => L-Ornithine. N-Acetylornithine + H2O <=> Acetate + L-Ornithine (R00669, EC 3.5.1.16). Catalysed by acetylornithine deacetylase: FAK_11680, argE (FAK_36890), FAK_39110. Alternatively: N-Acetylornithine + L-Glutamate <=> L-Ornithine + N-Acetyl-L-glutamate (R02282, EC 2.3.1.35). Catalysed by glutamate N-acetyltransferase / amino-acid N-acetyltransferase: argJ.

## Pentose phosphate pathway, non-oxidative phase, fructose-6P => ribose-5P (module M00007, complete in this genome)
(1) D-Fructose 6-phosphate + D-Glyceraldehyde 3-phosphate <=> D-Erythrose 4-phosphate + D-Xylulose 5-phosphate (R01067, EC 2.2.1.1). Catalysed by transketolase: FAK_30190, FAK_31230.
(2) D-Erythrose 4-phosphate + D-Fructose 6-phosphate <=> Sedoheptulose 7-phosphate + D-Glyceraldehyde 3-phosphate. Sedoheptulose 7-phosphate + D-Glyceraldehyde 3-phosphate <=> D-Erythrose 4-phosphate + D-Fructose 6-phosphate (R08575, EC 2.2.1.2). Catalysed by transaldolase: tal (FAK_14270), tal (FAK_20250).
(3) Sedoheptulose 7-phosphate + D-Glyceraldehyde 3-phosphate <=> D-Ribose 5-phosphate + D-Xylulose 5-phosphate (R01641, EC 2.2.1.1). Catalysed by transketolase: FAK_30190, FAK_31230.
(4) D-Xylulose 5-phosphate <=> D-Ribulose 5-phosphate. D-Ribulose 5-phosphate <=> D-Xylulose 5-phosphate (R01529, EC 5.1.3.1). Catalysed by ribulose-phosphate 3-epimerase: FAK_03600.
(5) D-Ribulose 5-phosphate <=> D-Ribose 5-phosphate. D-Ribose 5-phosphate <=> D-Ribulose 5-phosphate (R01056, EC 5.3.1.6). Catalysed by ribose 5-phosphate isomerase A: rpiA (FAK_38930).

## Citrate cycle, first carbon oxidation, oxaloacetate => 2-oxoglutarate (module M00010, complete in this genome)
(1) Oxaloacetate + Acetyl-CoA => Citrate. Citrate + CoA <=> Acetyl-CoA + H2O + Oxaloacetate (R00351, EC 2.3.3.3). Catalysed by citrate (Re)-synthase: FAK_10550.
(2) Citrate => Isocitrate. Citrate <=> cis-Aconitate + H2O (R01325, EC 4.2.1.3). Catalysed by aconitate hydratase: FAK_23260. Then: Isocitrate <=> cis-Aconitate + H2O (R01900, EC 4.2.1.3). Catalysed by aconitate hydratase: FAK_23260. Alternatively: Citrate <=> Isocitrate (R01324, EC 4.2.1.3). Catalysed by aconitate hydratase: FAK_23260.
(3) Isocitrate => 2-Oxoglutarate. Isocitrate + NADP+ <=> Oxalosuccinate + NADPH + H+ (R01899, EC 1.1.1.42). Catalysed by isocitrate dehydrogenase: FAK_11120. Then: Oxalosuccinate <=> 2-Oxoglutarate + CO2 (R00268, EC 1.1.1.42). Catalysed by isocitrate dehydrogenase: FAK_11120. Alternatively: Isocitrate + NADP+ <=> 2-Oxoglutarate + CO2 + NADPH + H+ (R00267, EC 1.1.1.42). Catalysed by isocitrate dehydrogenase: FAK_11120.

## Proline biosynthesis, glutamate => proline (module M00015, complete in this genome)
(1) L-Glutamate => L-Glutamyl 5-phosphate. ATP + L-Glutamate <=> ADP + L-Glutamyl 5-phosphate (R00239, EC 2.7.2.11). Catalysed by glutamate 5-kinase: proB (FAK_25790).
(2) L-Glutamyl 5-phosphate => L-Glutamate 5-semialdehyde. L-Glutamate 5-semialdehyde + Orthophosphate + NADP+ <=> L-Glutamyl 5-phosphate + NADPH + H+ (R03313, EC 1.2.1.41). Catalysed by glutamate-5-semialdehyde dehydrogenase: proA (FAK_25800).
(3) L-Glutamate 5-semialdehyde => (S)-1-Pyrroline-5-carboxylate. L-Glutamate 5-semialdehyde <=> (S)-1-Pyrroline-5-carboxylate + H2O (R03314). Non-enzymatic.
(4) (S)-1-Pyrroline-5-carboxylate => L-Proline. L-Proline + NADP+ <=> (S)-1-Pyrroline-5-carboxylate + NADPH + H+ (R01251, EC 1.5.1.2). Catalysed by pyrroline-5-carboxylate reductase: proC (FAK_13810).

## Arginine biosynthesis, ornithine => arginine (module M00844, complete in this genome)
(1) Carbamoyl phosphate + L-Ornithine => L-Citrulline. Carbamoyl phosphate + L-Ornithine <=> Orthophosphate + L-Citrulline (R01398, EC 2.1.3.3). Catalysed by ornithine carbamoyltransferase: argF (FAK_20130).
(2) L-Citrulline + L-Aspartate => N-(L-Arginino)succinate. ATP + L-Citrulline + L-Aspartate <=> AMP + Diphosphate + N-(L-Arginino)succinate (R01954, EC 6.3.4.5). Catalysed by argininosuccinate synthase: argG (FAK_20140).
(3) N-(L-Arginino)succinate => L-Arginine + Fumarate. N-(L-Arginino)succinate <=> Fumarate + L-Arginine (R01086, EC 4.3.2.1). Catalysed by argininosuccinate lyase: argH (FAK_20150).

## Cysteine biosynthesis, serine => cysteine (module M00021, complete in this genome)
(1) L-Serine => O-Acetyl-L-serine. L-Serine + Acetyl-CoA <=> O-Acetyl-L-serine + CoA (R00586, EC 2.3.1.30). Catalysed by serine O-acetyltransferase: FAK_35330.
(2) O-Acetyl-L-serine + Hydrogen sulfide => L-Cysteine. O-Acetyl-L-serine + Hydrogen sulfide <=> L-Cysteine + Acetate (R00897, EC 2.5.1.47). Catalysed by cysteine synthase: cysK (FAK_35320).

## Lysine biosynthesis, succinyl-DAP pathway, aspartate => lysine (module M00016, partly present)
(1) L-Aspartate => 4-Phospho-L-aspartate. Reaction R00480 (FAK_01740), as in step 1 of module M00527.
(2) 4-Phospho-L-aspartate => L-Aspartate 4-semialdehyde. Reaction R02291 (asd), as in step 2 of module M00527.
(3) L-Aspartate 4-semialdehyde => (2S,4S)-4-Hydroxy-2,3,4,5-tetrahydrodipicolinate. Reaction R10147 (FAK_01420, FAK_11650, dapA, FAK_22160), as in step 3 of module M00527.
(4) (2S,4S)-4-Hydroxy-2,3,4,5-tetrahydrodipicolinate => 2,3,4,5-Tetrahydrodipicolinate. Reaction R04198 (dapB), as in step 4 of module M00527. Alternatively: Reaction R04199 (dapB), as in step 4 of module M00527.
(5) 2,3,4,5-Tetrahydrodipicolinate => N-Succinyl-2-L-amino-6-oxoheptanedioate. Reaction R04365. No gene is listed for this step.
(6) N-Succinyl-2-L-amino-6-oxoheptanedioate => N-Succinyl-LL-2,6-diaminoheptanedioate. N-Succinyl-LL-2,6-diaminoheptanedioate + 2-Oxoglutarate <=> N-Succinyl-2-L-amino-6-oxoheptanedioate + L-Glutamate (R04475, EC 2.6.1.17). Catalysed by acetylornithine/N-succinyldiaminopimelate aminotransferase: argD.
(7) N-Succinyl-LL-2,6-diaminoheptanedioate => LL-2,6-Diaminoheptanedioate. N-Succinyl-LL-2,6-diaminoheptanedioate + H2O <=> Succinate + LL-2,6-Diaminoheptanedioate (R02734, EC 3.5.1.18). Catalysed by succinyl-diaminopimelate desuccinylase: FAK_04620, FAK_10140, FAK_37710, FAK_39630.
(8) LL-2,6-Diaminoheptanedioate => meso-2,6-Diaminoheptanedioate. Reaction R02735 (dapF), as in step 6 of module M00527.
(9) meso-2,6-Diaminoheptanedioate => L-Lysine. Reaction R00451 (lysA), as in step 7 of module M00527.

## Tryptophan biosynthesis, chorismate => tryptophan (module M00023, partly present)
(1) Chorismate => Anthranilate. Chorismate + Ammonia <=> Anthranilate + Pyruvate + H2O (R00985, EC 4.1.3.27). Catalysed by anthranilate synthase component I: FAK_13280. Alternatively: Chorismate + L-Glutamine <=> Anthranilate + Pyruvate + L-Glutamate (R00986, EC 4.1.3.27). Catalysed by anthranilate synthase component I: FAK_13280.
(2) Anthranilate => N-(5-Phospho-D-ribosyl)anthranilate. N-(5-Phospho-D-ribosyl)anthranilate + Diphosphate <=> Anthranilate + 5-Phospho-alpha-D-ribose 1-diphosphate (R01073, EC 2.4.2.18). Catalysed by anthranilate phosphoribosyltransferase: trpD (FAK_13390).
(3) N-(5-Phospho-D-ribosyl)anthranilate <=> 1-(2-Carboxyphenylamino)-1-deoxy-D-ribulose 5-phosphate (R03509, EC 5.3.1.24). Catalysed by phosphoribosylanthranilate isomerase: trpF (FAK_13410).
(4) 1-(2-Carboxyphenylamino)-1-deoxy-D-ribulose 5-phosphate => Indoleglycerol phosphate. 1-(2-Carboxyphenylamino)-1-deoxy-D-ribulose 5-phosphate <=> Indoleglycerol phosphate + CO2 + H2O (R03508, EC 4.1.1.48). Catalysed by indole-3-glycerol phosphate synthase: trpC (FAK_13400).
(5) Indoleglycerol phosphate => L-Tryptophan. L-Serine + Indoleglycerol phosphate <=> L-Tryptophan + D-Glyceraldehyde 3-phosphate + H2O (R02722, EC 4.2.1.20). Catalysed by tryptophan synthase alpha chain: trpA (FAK_13430); tryptophan synthase beta chain: trpB (FAK_13420); tryptophan synthase beta chain: trpB (FAK_01300).

## Histidine biosynthesis, PRPP => histidine (module M00026, partly present)
(1) 5-Phospho-alpha-D-ribose 1-diphosphate => 1-(5-Phospho-D-ribosyl)-ATP. 1-(5-Phospho-D-ribosyl)-ATP + Diphosphate <=> ATP + 5-Phospho-alpha-D-ribose 1-diphosphate (R01071, EC 2.4.2.17). Catalysed by ATP phosphoribosyltransferase: hisG (FAK_38830).
(2) 1-(5-Phospho-D-ribosyl)-ATP => Phosphoribosyl-AMP. Reaction R04035. No gene is listed for this step.
(3) Phosphoribosyl-AMP => 5-(5-Phospho-D-ribosylaminoformimino)-1-(5-phosphoribosyl)-imidazole-4-carboxamide. Phosphoribosyl-AMP + H2O <=> 5-(5-Phospho-D-ribosylaminoformimino)-1-(5-phosphoribosyl)-imidazole-4-carboxamide (R04037, EC 3.5.4.19). Catalysed by phosphoribosyl-AMP cyclohydrolase: hisI (FAK_38840).
(4) 5-(5-Phospho-D-ribosylaminoformimino)-1-(5-phosphoribosyl)-imidazole-4-carboxamide <=> N-(5'-Phospho-D-1'-ribulosylformimino)-5-amino-1-(5''-phospho-D-ribosyl)-4-imidazolecarboxamide (R04640, EC 5.3.1.16). Catalysed by phosphoribosylformimino-5-aminoimidazole carboxamide ribotide isomerase: hisA (FAK_28500).
(5) N-(5'-Phospho-D-1'-ribulosylformimino)-5-amino-1-(5''-phospho-D-ribosyl)-4-imidazolecarboxamide => D-erythro-1-(Imidazol-4-yl)glycerol 3-phosphate. N-(5'-Phospho-D-1'-ribulosylformimino)-5-amino-1-(5''-phospho-D-ribosyl)-4-imidazolecarboxamide + L-Glutamine <=> D-erythro-1-(Imidazol-4-yl)glycerol 3-phosphate + 1-(5'-Phosphoribosyl)-5-amino-4-imidazolecarboxamide + L-Glutamate (R04558, EC 4.3.2.10). Catalysed by imidazole glycerol-phosphate synthase subunit HisF: hisF (FAK_28020); imidazole glycerol-phosphate synthase subunit HisH: hisH1 (FAK_28030).
(6) D-erythro-1-(Imidazol-4-yl)glycerol 3-phosphate => 3-(Imidazol-4-yl)-2-oxopropyl phosphate. D-erythro-1-(Imidazol-4-yl)glycerol 3-phosphate <=> 3-(Imidazol-4-yl)-2-oxopropyl phosphate + H2O (R03457, EC 4.2.1.19). Catalysed by imidazoleglycerol-phosphate dehydratase: hisB (FAK_28480).
(7) 3-(Imidazol-4-yl)-2-oxopropyl phosphate => L-Histidinol phosphate. L-Histidinol phosphate + 2-Oxoglutarate <=> 3-(Imidazol-4-yl)-2-oxopropyl phosphate + L-Glutamate (R03243, EC 2.6.1.9). Catalysed by histidinol-phosphate aminotransferase: hisC (FAK_02450), hisC2 (FAK_27640).
(8) L-Histidinol phosphate => L-Histidinol. Reaction R03013. No gene is listed for this step.
(9) L-Histidinol => L-Histidinal. L-Histidinol + NAD+ <=> L-Histidinal + NADH + H+ (R03012, EC 1.1.1.23). Catalysed by histidinol dehydrogenase: FAK_21510.
(10) L-Histidinal => L-Histidine. L-Histidinal + H2O + NAD+ <=> L-Histidine + NADH + H+ (R01163, EC 1.1.1.23). Catalysed by histidinol dehydrogenase: FAK_21510.

## Methionine biosynthesis, aspartate => homoserine => methionine (module M00017, partly present)
(1) L-Aspartate => 4-Phospho-L-aspartate. Reaction R00480 (FAK_01740), as in step 1 of module M00527.
(2) 4-Phospho-L-aspartate => L-Aspartate 4-semialdehyde. Reaction R02291 (asd), as in step 2 of module M00527.
(3) L-Aspartate 4-semialdehyde => L-Homoserine. L-Homoserine + NAD+ <=> L-Aspartate 4-semialdehyde + NADH + H+ (R01773, EC 1.1.1.3). Catalysed by homoserine dehydrogenase: hom (FAK_25970). Alternatively: L-Homoserine + NADP+ <=> L-Aspartate 4-semialdehyde + NADPH + H+ (R01775, EC 1.1.1.3). Catalysed by homoserine dehydrogenase: hom.
(4) L-Homoserine => O-Succinyl-L-homoserine. Reaction R01777. No gene is listed for this step.
(5) O-Succinyl-L-homoserine => L-Cystathionine. Reaction R03260. No gene is listed for this step.
(6) From the product of step 3: L-Homoserine => O-Phospho-L-homoserine. Reaction R01771. No gene is listed for this step.
(7) O-Phospho-L-homoserine => L-Cystathionine. Reaction R13363. No gene is listed for this step.
(8) L-Cystathionine => L-Homocysteine. L-Cystathionine + H2O <=> L-Homocysteine + Ammonia + Pyruvate (R01286, EC 4.4.1.13). Catalysed by cysteine-S-conjugate beta-lyase: FAK_30350.
(9) L-Homocysteine => L-Methionine. 5-Methyltetrahydrofolate + L-Homocysteine <=> Tetrahydrofolate + L-Methionine (R00946, EC 2.1.1.13). Catalysed by 5-methyltetrahydrofolate--homocysteine methyltransferase: FAK_10200, FAK_25110, FAK_31630.

## Tyrosine biosynthesis, chorismate => HPP => tyrosine (module M00025, partly present)
(1) Chorismate <=> Prephenate (R01715, EC 5.4.99.5). Catalysed by chorismate mutase / prephenate dehydratase: pheA (FAK_13370).
(2) Prephenate => 3-(4-Hydroxyphenyl)pyruvate. Prephenate + NAD+ <=> 3-(4-Hydroxyphenyl)pyruvate + CO2 + NADH + H+ (R01728, EC 1.3.1.12). Catalysed by prephenate dehydrogenase: FAK_13380.
(3) 3-(4-Hydroxyphenyl)pyruvate => L-Tyrosine. L-Tyrosine + 2-Oxoglutarate <=> 3-(4-Hydroxyphenyl)pyruvate + L-Glutamate (R00734, EC 2.6.1.1, 2.6.1.9). Catalysed by aspartate aminotransferase: FAK_22900; histidinol-phosphate aminotransferase: hisC, hisC2; aspartate aminotransferase: FAK_19320.

## Isoleucine biosynthesis, pyruvate => 2-oxobutanoate (module M00535, partly present)
(1) Pyruvate => (R)-2-Methylmalate. Reaction R07399. No gene is listed for this step.
(2) (R)-2-Methylmalate => 2-Methylmaleate. (R)-2-Methylmalate <=> 2-Methylmaleate + H2O (R03896, EC 4.2.1.35). Catalysed by 3-isopropylmalate/(R)-2-methylmalate dehydratase large subunit: leuC (FAK_33210), leuC (FAK_41710); 3-isopropylmalate/(R)-2-methylmalate dehydratase small subunit: leuD (FAK_33220), leuD (FAK_41720).
(3) 2-Methylmaleate => D-erythro-3-Methylmalate. 2-Methylmaleate + H2O <=> D-erythro-3-Methylmalate (R03898, EC 4.2.1.35). Catalysed by 3-isopropylmalate/(R)-2-methylmalate dehydratase large subunit: leuC; 3-isopropylmalate/(R)-2-methylmalate dehydratase small subunit: leuD.
(4) D-erythro-3-Methylmalate => 2-Oxobutanoate. 2-Oxobutanoate + CO2 + NADH + H+ <=> D-erythro-3-Methylmalate + NAD+ (R00994, EC 1.1.1.85). Catalysed by 3-isopropylmalate dehydrogenase: FAK_41730.

## Formaldehyde assimilation, ribulose monophosphate pathway (module M00345, partly present)
(1) D-Ribulose 5-phosphate + Formaldehyde <=> D-arabino-Hex-3-ulose 6-phosphate. Reaction R05338. No gene is listed for this step.
(2) D-arabino-Hex-3-ulose 6-phosphate <=> D-Fructose 6-phosphate. Reaction R05339. No gene is listed for this step.
(3) D-Fructose 6-phosphate <=> D-Fructose 1,6-bisphosphate. ATP + D-Fructose 6-phosphate <=> ADP + D-Fructose 1,6-bisphosphate (R00756, EC 2.7.1.11). Catalysed by 6-phosphofructokinase 1: pfkA (FAK_13840).
(4) D-Fructose 1,6-bisphosphate <=> D-Glyceraldehyde 3-phosphate. D-Fructose 1,6-bisphosphate <=> Glycerone phosphate + D-Glyceraldehyde 3-phosphate (R01068, EC 4.1.2.13). Catalysed by fructose-bisphosphate aldolase, class II: FAK_28160.

## Further reactions
* N-Acetyl-L-citrulline => L-Citrulline. N-Acetyl-L-citrulline + H2O <=> Acetate + L-Citrulline (R09107, EC 3.5.1.16). Catalysed by acetylornithine deacetylase: FAK_11680, argE, FAK_39110.
* L-Methionine => S-Adenosyl-L-methionine. Orthophosphate + Diphosphate + S-Adenosyl-L-methionine <=> ATP + L-Methionine + H2O (R00177, EC 2.5.1.6). Catalysed by S-adenosylmethionine synthetase: metK (FAK_01840), metK (FAK_02050).
* O-Phospho-L-homoserine => L-Threonine. O-Phospho-L-homoserine + H2O <=> L-Threonine + Orthophosphate (R01466, EC 4.2.3.1). Catalysed by threonine synthase: thrC (FAK_27120).
* 3-Phospho-D-glycerate <=> 3-Phosphonooxypyruvate. 3-Phospho-D-glycerate + NAD+ <=> 3-Phosphonooxypyruvate + NADH + H+ (R01513, EC 1.1.1.95). Catalysed by D-3-phosphoglycerate dehydrogenase / 2-oxoglutarate reductase: FAK_02580, FAK_34840.
* Prephenate => Phenylpyruvate. Prephenate <=> Phenylpyruvate + H2O + CO2 (R01373, EC 4.2.1.51). Catalysed by chorismate mutase / prephenate dehydratase: pheA.
* Phenylpyruvate => L-Phenylalanine. L-Phenylalanine + 2-Oxoglutarate <=> Phenylpyruvate + L-Glutamate (R00694, EC 2.6.1.1, 2.6.1.9). Catalysed by aspartate aminotransferase: FAK_22900; histidinol-phosphate aminotransferase: hisC, hisC2; aspartate aminotransferase: FAK_19320.
* L-Arogenate => L-Phenylalanine. L-Arogenate <=> L-Phenylalanine + H2O + CO2 (R00691, EC 4.2.1.51). Catalysed by chorismate mutase / prephenate dehydratase: pheA.
* D-Ribose 5-phosphate => 5-Phospho-alpha-D-ribose 1-diphosphate. ATP + D-Ribose 5-phosphate <=> AMP + 5-Phospho-alpha-D-ribose 1-diphosphate (R01049, EC 2.7.6.1). Catalysed by ribose-phosphate pyrophosphokinase: prsA (FAK_34890).
* Pyruvate => Oxaloacetate. ATP + Pyruvate + HCO3- <=> ADP + Orthophosphate + Oxaloacetate (R00344, EC 6.4.1.1). Catalysed by pyruvate carboxylase subunit A: accC (FAK_16440); pyruvate carboxylase subunit B: FAK_26030.
* 3-Methyl-2-oxobutanoic acid => alpha-Isopropylmalate. alpha-Isopropylmalate + CoA <=> Acetyl-CoA + 3-Methyl-2-oxobutanoic acid + H2O (R01213, EC 2.3.3.13). Catalysed by 2-isopropylmalate synthase: FAK_01750, leuA (FAK_33200).
* alpha-Isopropylmalate => (2R,3S)-3-Isopropylmalate. (2R,3S)-3-Isopropylmalate <=> alpha-Isopropylmalate (R10170, EC 4.2.1.33). Catalysed by 3-isopropylmalate/(R)-2-methylmalate dehydratase large subunit: leuC; 3-isopropylmalate/(R)-2-methylmalate dehydratase small subunit: leuD.
* (2R,3S)-3-Isopropylmalate => 4-Methyl-2-oxopentanoate. (2R,3S)-3-Isopropylmalate + NAD+ <=> 4-Methyl-2-oxopentanoate + CO2 + NADH + H+ (R10052, EC 1.1.1.85). Catalysed by 3-isopropylmalate dehydrogenase: FAK_41730.
* L-Aspartate <=> Oxaloacetate. L-Aspartate + 2-Oxoglutarate <=> Oxaloacetate + L-Glutamate (R00355, EC 2.6.1.1). Catalysed by aspartate aminotransferase: FAK_22900; aspartate aminotransferase: FAK_19320.
* L-Aspartate => L-Asparagine. ATP + L-Aspartate + L-Glutamine + H2O <=> AMP + Diphosphate + L-Asparagine + L-Glutamate (R00578, EC 6.3.5.4). Catalysed by asparagine synthase (glutamine-hydrolysing): FAK_35130.
* L-Glutamate => L-Glutamine. ATP + L-Glutamate + Ammonia <=> ADP + Orthophosphate + L-Glutamine (R00253, EC 6.3.1.2). Catalysed by glutamine synthetase: glnA (FAK_11010).
* L-Glutamine => L-Glutamate. 2 L-Glutamate + NADP+ <=> L-Glutamine + 2-Oxoglutarate + NADPH + H+ (R00114, EC 1.4.1.13). Catalysed by glutamate synthase (NADPH) small chain: FAK_11410, FAK_17280.
* Glycine <=> L-Serine. 5,10-Methylenetetrahydrofolate + Glycine + H2O <=> Tetrahydrofolate + L-Serine (R00945, EC 2.1.2.1). Catalysed by glycine hydroxymethyltransferase: glyA (FAK_37840).
* (S)-1-Pyrroline-5-carboxylate => L-Proline. L-Proline + NAD+ <=> (S)-1-Pyrroline-5-carboxylate + NADH + H+ (R01248, EC 1.5.1.2). Catalysed by pyrroline-5-carboxylate reductase: proC.
* O-Phospho-L-serine => L-Cysteine. O-Phospho-L-serine + Hydrogen sulfide <=> L-Cysteine + Orthophosphate (R07274, EC 2.5.1.47). Catalysed by cysteine synthase: cysK.
* L-Histidinol => L-Histidine. L-Histidinol + 2 NAD+ + H2O <=> L-Histidine + 2 NADH + 2 H+ (R01158, EC 1.1.1.23). Catalysed by histidinol dehydrogenase: FAK_21510.
* L-Leucine <=> 4-Methyl-2-oxopentanoate. L-Leucine + 2-Oxoglutarate <=> 4-Methyl-2-oxopentanoate + L-Glutamate (R01090, EC 2.6.1.42). Catalysed by branched-chain amino acid aminotransferase: FAK_38240, ilvK.

## Modules complete in this genome
* Lysine biosynthesis, DAP aminotransferase pathway, aspartate => lysine (M00527)
* Valine/isoleucine biosynthesis, pyruvate => valine / 2-oxobutanoate => isoleucine (M00019)
* Cysteine biosynthesis, serine => cysteine (M00021)
* Shikimate pathway, phosphoenolpyruvate + erythrose-4P => chorismate (M00022)
* Ornithine biosynthesis, glutamate => ornithine (M00028)
* Citrate cycle, first carbon oxidation, oxaloacetate => 2-oxoglutarate (M00010)
* Glycolysis, core module involving three-carbon compounds (M00002)
* PRPP biosynthesis, ribose-5P => PRPP (M00005)
* Pentose phosphate pathway, non-oxidative phase, fructose-6P => ribose-5P (M00007)
* Proline biosynthesis, glutamate => proline (M00015)
* Leucine biosynthesis, 2-oxoisovalerate => 2-oxoisocaproate (M00432)
* Arginine biosynthesis, ornithine => arginine (M00844)
